One subsystem of Peptostreptococcus_stomatis_DSM_17678 (opencobra/cobratoolbox), a genome-scale metabolic model of Peptostreptococcus stomatis DSM 17678: 9 reactions and 13 genes.

- L-alanine + glyoxylate -> pyruvate + Glycine in the cytosol. Alanine glyoxylate aminotransferase (irreversible) (EC 2.6.1.44), encoded by unknown gene and g.2602.peg.579.
- L-alanine <-> D-alanine in the cytosol. alanine racemase (EC 5.1.1.1), encoded by 596315.3.peg.1378.
- ATP + 2 D-alanine -> H+ + ADP + phosphate + D-Alanyl-D-alanine in the cytosol. D-alanine--D-alanine ligase (EC 6.3.2.4), encoded by unknown gene.
- ATP + L-aspartate(1-) + L-citrulline <-> H+ + AMP + Diphosphate + N(omega)-(L-Arginino)succinate in the cytosol. argininosuccinate synthase, reversible, encoded by 596315.3.peg.1717.
- N(omega)-(L-Arginino)succinate <-> Fumarate + L-argininium(1+) in the cytosol. argininosuccinate lyase (EC 4.3.2.1), encoded by 596315.3.peg.1716.
- H2O + ATP + L-glutamine + L-aspartate(1-) -> H+ + L-glutamate(1-) + AMP + Diphosphate + L-asparagine in the cytosol. asparagine synthase (glutamine-hydrolysing) (EC 6.3.5.4), encoded by 596315.3.peg.831.
- 2-Oxoglutarate + L-aspartate(1-) <-> L-glutamate(1-) + Oxaloacetate in the cytosol. aspartate transaminase (EC 2.6.1.1), encoded by 596315.3.peg.125 or 596315.3.peg.1703 or 596315.3.peg.1785 or 596315.3.peg.5 or 596315.3.peg.719.
- Ammonium + ATP + L-aspartate(1-) -> H+ + AMP + Diphosphate + L-asparagine in the cytosol. asparagine synthetase (EC 6.3.1.1, 6.3.5.4), encoded by 596315.3.peg.817.
- L-aspartate(1-) -> Ammonium + Fumarate in the cytosol. L-aspartase (EC 4.3.1.1), encoded by 596315.3.peg.101 or 596315.3.peg.363.

Subsystem: Alanine and aspartate metabolism